Biosynthesis of nucleotide sugars - Roseicyclus elongatus
KEGG pathway red01250
Organism: Roseicyclus elongatus (Prokaryotes > Bacteria > Alphaproteobacteria > Roseicyclus)
The steps and any description are KEGG's general ones. This genome's genes are matched to them by orthology.
Class: Pathway map

UDP-MurNAc biosynthesis, Fru-6P => UDP-MurNAc (module M00995, complete in this genome):
1. D-Fructose 6-phosphate => D-Glucosamine 6-phosphate. L-Glutamine + D-Fructose 6-phosphate <=> L-Glutamate + D-Glucosamine 6-phosphate (R00768, EC 2.6.1.16). Catalysed by glutamine---fructose-6-phosphate transaminase (isomerizing): roselon_00100.
2. D-Glucosamine 6-phosphate => alpha-D-Glucosamine 1-phosphate. alpha-D-Glucosamine 1-phosphate <=> D-Glucosamine 6-phosphate (R02060, EC 5.4.2.10). Catalysed by phosphoglucosamine mutase: roselon_03406.
3. alpha-D-Glucosamine 1-phosphate => N-Acetyl-alpha-D-glucosamine 1-phosphate. Acetyl-CoA + alpha-D-Glucosamine 1-phosphate <=> CoA + N-Acetyl-alpha-D-glucosamine 1-phosphate (R05332, EC 2.3.1.157). Catalysed by bifunctional UDP-N-acetylglucosamine pyrophosphorylase / glucosamine-1-phosphate N-acetyltransferase: roselon_00099.
4. N-Acetyl-alpha-D-glucosamine 1-phosphate => UDP-N-acetyl-alpha-D-glucosamine. UTP + N-Acetyl-alpha-D-glucosamine 1-phosphate <=> Diphosphate + UDP-N-acetyl-alpha-D-glucosamine (R00416, EC 2.7.7.23). Catalysed by bifunctional UDP-N-acetylglucosamine pyrophosphorylase / glucosamine-1-phosphate N-acetyltransferase: roselon_00099.
5. UDP-N-acetyl-alpha-D-glucosamine => UDP-N-acetyl-3-(1-carboxyvinyl)-D-glucosamine. Phosphoenolpyruvate + UDP-N-acetyl-alpha-D-glucosamine <=> UDP-N-acetyl-3-(1-carboxyvinyl)-D-glucosamine + Orthophosphate (R00660, EC 2.5.1.7). Catalysed by UDP-N-acetylglucosamine 1-carboxyvinyltransferase: roselon_03544.
6. UDP-N-acetyl-3-(1-carboxyvinyl)-D-glucosamine => UDP-N-acetylmuramate. UDP-N-acetylmuramate + NAD+ <=> UDP-N-acetyl-3-(1-carboxyvinyl)-D-glucosamine + NADH + H+ (R03191, EC 1.3.1.98). Catalysed by UDP-N-acetylmuramate dehydrogenase: roselon_03437. Alternatively: UDP-N-acetylmuramate + NADP+ <=> UDP-N-acetyl-3-(1-carboxyvinyl)-D-glucosamine + NADPH + H+ (R03192, EC 1.3.1.98). Catalysed by UDP-N-acetylmuramate dehydrogenase: roselon_03437.

dTDP-L-Rha biosynthesis, Glc-1P => dTDP-L-Rha (module M00793, complete in this genome):
1. D-Glucose 1-phosphate => dTDP-glucose. dTTP + D-Glucose 1-phosphate <=> Diphosphate + dTDP-glucose (R02328, EC 2.7.7.24). Catalysed by glucose-1-phosphate thymidylyltransferase: roselon_01345.
2. dTDP-glucose => dTDP-4-oxo-6-deoxy-D-glucose. dTDP-glucose <=> dTDP-4-oxo-6-deoxy-D-glucose + H2O (R06513, EC 4.2.1.46). Catalysed by dTDP-glucose 4,6-dehydratase: roselon_00623.
3. dTDP-4-oxo-6-deoxy-D-glucose <=> dTDP-4-dehydro-beta-L-rhamnose (R06514, EC 5.1.3.13). Catalysed by dTDP-4-dehydrorhamnose 3,5-epimerase: roselon_00624.
4. dTDP-4-dehydro-beta-L-rhamnose => dTDP-L-rhamnose. dTDP-L-rhamnose + NADP+ <=> dTDP-4-dehydro-beta-L-rhamnose + NADPH + H+ (R02777, EC 1.1.1.133). Catalysed by dTDP-4-dehydrorhamnose reductase: roselon_00622.

GDP-Man biosynthesis, Fru-6P => GDP-Man (module M01000, complete in this genome):
1. D-Fructose 6-phosphate <=> D-Mannose 6-phosphate. D-Mannose 6-phosphate <=> D-Fructose 6-phosphate (R00772, EC 5.3.1.8). Catalysed by mannose-1-phosphate guanylyltransferase / mannose-6-phosphate isomerase: roselon_01363.
2. D-Mannose 6-phosphate <=> D-Mannose 1-phosphate (R01818, EC 5.4.2.8). Catalysed by phosphomannomutase: roselon_02270.
3. D-Mannose 1-phosphate => GDP-mannose. GTP + D-Mannose 1-phosphate <=> Diphosphate + GDP-mannose (R00885, EC 2.7.7.13). Catalysed by mannose-1-phosphate guanylyltransferase / mannose-6-phosphate isomerase: roselon_01363.

UDP-GlcA/GalA biosynthesis, UDP-Glc => UDP-GlcA => UDP-GalA (module M00999, complete in this genome):
1. UDP-glucose => UDP-glucuronate. UDP-glucose + H2O + 2 NAD+ <=> UDP-glucuronate + 2 NADH + 2 H+ (R00286, EC 1.1.1.22). Catalysed by UDPglucose 6-dehydrogenase: roselon_01165, roselon_01348.
2. UDP-glucuronate <=> UDP-D-galacturonate (R01385, EC 5.1.3.6). Catalysed by UDP-glucuronate 4-epimerase: roselon_01191.

CMP-KDO biosynthesis, ribulose-5P => CMP-KDO (module M00063, partly present):
1. D-Ribulose 5-phosphate => D-Arabinose 5-phosphate. D-Arabinose 5-phosphate <=> D-Ribulose 5-phosphate (R01530, EC 5.3.1.13). Catalysed by arabinose-5-phosphate isomerase: roselon_01164.
2. D-Arabinose 5-phosphate => 3-Deoxy-D-manno-octulosonate 8-phosphate. 3-Deoxy-D-manno-octulosonate 8-phosphate + Orthophosphate <=> Phosphoenolpyruvate + D-Arabinose 5-phosphate + H2O (R03254, EC 2.5.1.55). Catalysed by 2-dehydro-3-deoxyphosphooctonate aldolase (KDO 8-P synthase): roselon_00529.
3. 3-Deoxy-D-manno-octulosonate 8-phosphate => 3-Deoxy-D-manno-octulosonate. Reaction R03350. No gene is listed for this step.
4. 3-Deoxy-D-manno-octulosonate => CMP-3-deoxy-D-manno-octulosonate. CTP + 3-Deoxy-D-manno-octulosonate <=> Diphosphate + CMP-3-deoxy-D-manno-octulosonate (R03351, EC 2.7.7.38). Catalysed by 3-deoxy-manno-octulosonate cytidylyltransferase (CMP-KDO synthetase): roselon_01040.

UDP-MurNAc biosynthesis, anhMurNAc => UDP-MurNAc (module M00996, partly present):
1. 1,6-Anhydro-N-acetyl-beta-muramate => N-Acetylmuramic acid 6-phosphate. ATP + 1,6-Anhydro-N-acetyl-beta-muramate + H2O <=> ADP + N-Acetylmuramic acid 6-phosphate (R12755, EC 2.7.1.170). Catalysed by anhydro-N-acetylmuramic acid kinase: roselon_02560.
2. N-Acetylmuramic acid 6-phosphate => N-Acetylmuramate. Reaction R11785. No gene is listed for this step.
3. N-Acetylmuramate => N-Acetylmuramic acid alpha-1-phosphate. N-Acetylmuramate + ATP <=> N-Acetylmuramic acid alpha-1-phosphate + ADP (R11024, EC 2.7.1.221). Catalysed by N-acetylmuramate 1-kinase: roselon_01394.
4. N-Acetylmuramic acid alpha-1-phosphate => UDP-N-acetylmuramate. N-Acetylmuramic acid alpha-1-phosphate + UTP <=> UDP-N-acetylmuramate + Diphosphate (R11025, EC 2.7.7.99). Catalysed by N-acetyl-alpha-D-muramate 1-phosphate uridylyltransferase: roselon_01395.

UDP-Glc biosynthesis, Glc => UDP-Glc (module M00549, partly present):
1. alpha-D-Glucose => alpha-D-Glucose 6-phosphate. ATP + alpha-D-Glucose <=> ADP + alpha-D-Glucose 6-phosphate (R01786, EC 2.7.1.2). Catalysed by glucokinase: roselon_03084.
2. alpha-D-Glucose 6-phosphate => D-Glucose 1-phosphate. Reaction R00959. No gene is listed for this step.
3. D-Glucose 1-phosphate => UDP-glucose. UTP + D-Glucose 1-phosphate <=> Diphosphate + UDP-glucose (R00289, EC 2.7.7.9). Catalysed by UTP--glucose-1-phosphate uridylyltransferase: roselon_01038, roselon_01181, roselon_01755, roselon_03175.

Further reactions:
UDP-N-acetyl-alpha-D-glucosamine => UDP-2-acetamido-4-dehydro-2,6-dideoxyglucose. UDP-N-acetyl-alpha-D-glucosamine <=> UDP-2-acetamido-4-dehydro-2,6-dideoxyglucose + H2O (R10266, EC 4.2.1.135). Catalysed by UDP-N-acetylglucosamine 4,6-dehydratase: roselon_01371.
GDP-mannose => GDP-4-dehydro-6-deoxy-D-mannose. GDP-mannose <=> GDP-4-dehydro-6-deoxy-D-mannose + H2O (R00888, EC 4.2.1.47). Catalysed by GDPmannose 4,6-dehydratase: roselon_01362.
UDP-glucuronate => UDP-D-xylose. UDP-glucuronate <=> UDP-D-xylose + CO2 (R01384, EC 4.1.1.35). Catalysed by UDP-apiose/xylose synthase: roselon_02136.
UDP-glucose <=> UDP-alpha-D-galactose (R00291, EC 5.1.3.2). Catalysed by UDP-glucose 4-epimerase: roselon_01192.
D-Glucose 1-phosphate => ADP-glucose. ATP + D-Glucose 1-phosphate <=> Diphosphate + ADP-glucose (R00948, EC 2.7.7.27). Catalysed by glucose-1-phosphate adenylyltransferase: roselon_02201.
alpha-D-Glucose 6-phosphate <=> D-Fructose 6-phosphate (R13199, EC 5.3.1.9). Catalysed by glucose-6-phosphate isomerase: roselon_03055.
UDP-glucuronate => UDP-apiose. UDP-glucuronate <=> UDP-apiose + CO2 (R01386). Catalysed by UDP-apiose/xylose synthase: roselon_02136.
N-Acetyl-D-glucosamine => N-Acetyl-alpha-D-glucosamine 1-phosphate. N-Acetyl-D-glucosamine + ATP <=> N-Acetyl-alpha-D-glucosamine 1-phosphate + ADP (R08968, EC 2.7.1.162, 2.7.1.-). Catalysed by N-acetylmuramate 1-kinase: roselon_01394.
D-Fructose => D-Fructose 6-phosphate. ATP + D-Fructose <=> ADP + D-Fructose 6-phosphate (R00760, EC 2.7.1.4). Catalysed by fructokinase: roselon_03352.

Modules complete in this genome:
dTDP-L-Rha biosynthesis, Glc-1P => dTDP-L-Rha (M00793)
UDP-GlcNAc biosynthesis, prokaryotes, Fru-6P => UDP-GlcNAc (M00909)
UDP-MurNAc biosynthesis, Fru-6P => UDP-MurNAc (M00995)
UDP-GlcA/GalA biosynthesis, UDP-Glc => UDP-GlcA => UDP-GalA (M00999)
GDP-Man biosynthesis, Fru-6P => GDP-Man (M01000)
